guanine and guanosine salvage II in an organism or community that the file does not name
Subsystem of TRUNC_050 (petemeng/metagenomics-best-practices), a genome-scale metabolic model of an organism or community that the file does not name. It holds 7 reactions.

reaction | equation | compartment | EC | gene rule | PMID
AMP:diphosphate phospho-D-ribosyltransferase | PRPP + Adenine -> H+ + AMP + PPi | cytosol | 2.4.2.8 | - | -
IMP:diphosphate phospho-D-ribosyltransferase | PRPP + HYXN -> H+ + PPi + IMP | cytosol | 2.4.2.8 | - | -
GMP:diphosphate 5-phospho-alpha-D-ribosyltransferase | PRPP + Guanine -> H+ + PPi + GMP | cytosol | 2.4.2.8 | - | -
XMP:pyrophosphate phosphoribosyltransferase | PRPP + XAN -> H+ + PPi + XMP | cytosol | 2.4.2.8 | - | -
6-thioinosine 5'-monophosphate:diphosphate phospho-D-ribosyltransferase | PRPP + Mercaptopurine <-> PPi + 6-Thioinosine 5'-monophosphate | cytosol | 2.4.2.8 | - | -
6-methylthiopurine 5'-monophosphate ribonucleotide:diphosphate phospho-D-ribosyltransferase | PRPP + 6-Methylmercaptopurine -> PPi + 6-Methylthioinosine-5'-monophosphate | cytosol | 2.4.2.8 | - | -
6-thioguanosine monophosphate:diphosphate phospho-D-ribosyltransferase | PRPP + Thioguanine <-> PPi + 6-Thioguanosine monophosphate | cytosol | 2.4.2.8 | - | -